# RNA degradation - Providencia stuartii 2017-45-35
KEGG pathway ptha03018
Organism: Providencia stuartii 2017-45-35 (Prokaryotes > Bacteria > Enterobacteria > Providencia)
Genes are placed on KEGG's reference pathway by orthology. The organism may not use every step.
Class: Genetic Information Processing > Folding, sorting and degradation

Genes:
- rppH (OI982_08745): RNA pyrophosphohydrolase [K08311; EC 3.6.1.-]
- rne (OI982_00285): ribonuclease E [K08300; EC 3.1.26.12]
- rhlB (OI982_11535): ATP-dependent RNA helicase RhlB [K03732; EC 5.6.2.7]
- eno (OI982_18770): phosphopyruvate hydratase [K01689; EC 4.2.1.11]
- pnp (OI982_10945): polyribonucleotide nucleotidyltransferase [K00962; EC 2.7.7.8]
- rhlE (OI982_06800): ATP-dependent RNA helicase RhlE [K11927; EC 5.6.2.7]
- rnr (OI982_11205): ribonuclease R [K12573; EC 3.1.13.1]
- OI982_10935: DEAD/DEAH family ATP-dependent RNA helicase [K05592; EC 5.6.2.7]
- recQ (OI982_11330): ATP-dependent DNA helicase RecQ [K03654; EC 5.6.2.4]
- OI982_15230: RecQ family ATP-dependent DNA helicase [K03654; EC 5.6.2.4]
- rho (OI982_11525): transcription termination factor Rho [K03628]
- pfkA (OI982_12200): 6-phosphofructokinase [K00850; EC 2.7.1.11]
- dnaK (OI982_16265): molecular chaperone DnaK [K04043]
- groL (OI982_10150): chaperonin GroEL [K04077; EC 5.6.1.7]
- hfq (OI982_11240): RNA chaperone Hfq [K03666]
- ppk1 (OI982_01025): polyphosphate kinase 1 [K00937; EC 2.7.4.1]
- pcnB (OI982_18685): polynucleotide adenylyltransferase PcnB [K00970; EC 2.7.7.19]
